beta-Alanine metabolism in Bordetella hinzii OH87 BAL007II
Subsystem of AGORA 1.03 Bordetella hinzii OH87 BAL007II, a genome-scale metabolic model of Bordetella hinzii OH87 BAL007II. It holds 6 reactions and 18 genes.

- 3-hydroxypropanoyl-CoA(4-) + H2O → 3-hydroxypropionate + CoA + H+ in the cytosol. 3-Hydroxyisobutyryl-Coenzyme A Hydrolase (EC 3.1.2.4), encoded by g.240068.CDS.582.
- 4-Aminobutanal + H2O + NAD+ → 4-Aminobutanoate + 2 H+ + NADH in the cytosol. Aminobutyraldehyde Dehydrogenase (EC 1.2.1.-, 1.2.1.19, 1.2.1.3), encoded by (g.240068.CDS.3284 or g.240068.CDS.2580 or g.240068.CDS.1406 or g.240068.CDS.1541 or g.240068.CDS.1581 or g.240068.CDS.1723 or g.240068.CDS.4459 or g.240068.CDS.956 or g.240068.CDS.2075 or g.240068.CDS.527 or g.240068.CDS.1202) or g.240068.CDS.1018.
- 4-Aminobutanal + H2O + NADP+ ⇌ 4-Aminobutanoate + 2 H+ + NADPH in the cytosol. 4-Aminobutyraldehyde:nad[c]+ oxidoreductase, encoded by g.240068.CDS.4459 or g.240068.CDS.1723 or g.240068.CDS.527 or g.240068.CDS.1202 or g.240068.CDS.2075 or g.240068.CDS.956 or g.240068.CDS.2580 or g.240068.CDS.3284 or g.240068.CDS.1406 or g.240068.CDS.1581 or g.240068.CDS.1541.
- L-aspartate(1-) + H+ → beta-alanine + CO2 in the cytosol. Aspartate 1-Decarboxylase (EC 4.1.1.11, 4.1.1.15), encoded by g.240068.CDS.3002 or g.240068.CDS.1249 or g.240068.CDS.3076.
- beta-alanine + pyruvate ⇌ L-alanine + 3-oxopropanoate in the cytosol. B-alanine-pyruvate aminotransferase (EC 2.6.1.18), encoded by g.240068.CDS.159 or g.240068.CDS.3953.
- beta-Aminopropion aldehyde + H2O + NAD+ → beta-alanine + 2 H+ + NADH in the cytosol. Beta-Aminopropion Aldehyde:NAD+ Oxidoreductase, encoded by g.240068.CDS.1581 or g.240068.CDS.1541 or g.240068.CDS.2580 or g.240068.CDS.3284 or g.240068.CDS.1406 or g.240068.CDS.4459 or g.240068.CDS.1723 or g.240068.CDS.1202 or g.240068.CDS.527 or g.240068.CDS.2075 or g.240068.CDS.956.